One subsystem of IFFL_catalytic_stage2 (tkn-tub/bioelectrodynamics), a genome-scale metabolic model of an organism or community that the file does not name: 12 reactions.
The model file names no subsystems; reactions are grouped by the subsystem or pathway that their identifiers have in BiGG, VMH, KEGG or MetaCyc, so a group may be only a fragment of its pathway.

reaction | equation | compartment | EC | gene rule | PMID
Beta Oxidation of Long Chain Fatty Acid | 5 CoA + 5 H2O + 5 NAD+ + Oxygen + Stearidonoyl Coenzyme A -> 5 Acetyl Coenzyme A + Hydrogen Peroxide + 5 H+ + 5 NADH + Octanoyl Coenzyme A (N-C8:0 Coenzyme A) | cytosol | 4.2.1.74 | - | -
Beta Oxidation of Long Chain Fatty Acid | 3 CoA + 3 H2O + 3 NAD+ + Cis-15-Tetracosenoyl Coenzyme A + 3 Oxygen -> 3 Acetyl Coenzyme A + 3 Hydrogen Peroxide + 3 H+ + 3 NADH + Octadecenoyl Coenzyme A (N-C18:1 Coenzyme A) | cytosol | 4.2.1.74 | - | -
Beta Oxidation of Long Chain Fatty Acid | CoA + H2O + NAD+ + Oxygen + (9Z,12Z,15Z,18Z)-Tetracosatetraenoyl Coenzyme A -> Acetyl Coenzyme A + Adrenoyl Coenzyme A + Hydrogen Peroxide + H+ + NADH | cytosol | 4.2.1.74 | - | -
Beta Oxidation of Long Chain Fatty Acid | Adrenoyl Coenzyme A + CoA + H2O + NAD+ + Oxygen -> Acetyl Coenzyme A + Arachidonoyl Coenzyme A + Hydrogen Peroxide + H+ + NADH | cytosol | 4.2.1.74 | - | -
Beta Oxidation of Long Chain Fatty Acid | CoA + H2O + NAD+ + Oxygen + (9Z,12Z,15Z,18Z,21Z)-Tetracosapentaenoyl Coenzyme A -> Acetyl Coenzyme A + Docosa-7,10,13,16,19-All-Cis-Pentaenoyl Coenzyme A + Hydrogen Peroxide + H+ + NADH | cytosol | 4.2.1.74 | - | -
Beta Oxidation of Long Chain Fatty Acid | CoA + H2O + NAD+ + Oxygen + Tetracosa-6,9,12,15,18-All-Cis-Pentaenoyl Coenzyme A -> Acetyl Coenzyme A + (4Z,7Z,10Z,13Z,16Z)-Docosapentaenoyl Coenzyme A + Hydrogen Peroxide + H+ + NADH | cytosol | 4.2.1.74 | - | -
Beta Oxidation of Long Chain Fatty Acid | CoA + H2O + NAD+ + Oxygen + Tetracosa-6,9,12,15,18,21-All-Cis-Hexaenoyl Coenzyme A -> Acetyl Coenzyme A + Cervonyl Coenzyme A + Hydrogen Peroxide + H+ + NADH | cytosol | 4.2.1.74 | - | -
Beta Oxidation of Long Chain Fatty Acid | CoA + H2O + Hexacosanoyl Coenzyme A + NAD+ + Oxygen -> Acetyl Coenzyme A + Hydrogen Peroxide + H+ + NADH + Tetracosanoyl Coenzyme A | cytosol | 4.2.1.74 | - | -
Beta Oxidation of Long Chain Fatty Acid | 2 CoA + 2 H2O + 2 NAD+ + 2 Oxygen + Tetracosanoyl Coenzyme A -> 2 Acetyl Coenzyme A + Arachidoyl Coenzyme A + 2 Hydrogen Peroxide + 2 H+ + 2 NADH | cytosol | 4.2.1.74 | - | -
Beta Oxidation of Long Chain Fatty Acid | Arachidoyl Coenzyme A + CoA + H2O + NAD+ + Oxygen -> Acetyl Coenzyme A + Hydrogen Peroxide + H+ + NADH + Stearoyl Coenzyme A (N-C18:0 Coenzyme A) | cytosol | 4.2.1.74 | - | -
Beta Oxidation of Long Chain Fatty Acid | CoA + H2O + NAD+ + Oxygen + Stearoyl Coenzyme A (N-C18:0 Coenzyme A) -> Acetyl Coenzyme A + Hydrogen Peroxide + H+ + NADH + Palmitoyl Coenzyme A (N-C16:0 Coenzyme A) | cytosol | 2.3.1.16 | - | -
Beta Oxidation of Long Chain Fatty Acid | 4 CoA + 4 H2O + 4 NAD+ + 4 Oxygen + Palmitoyl Coenzyme A (N-C16:0 Coenzyme A) -> 4 Acetyl Coenzyme A + 4 Hydrogen Peroxide + 4 H+ + 4 NADH + Octanoyl Coenzyme A (N-C8:0 Coenzyme A) | cytosol | 4.2.1.74 | - | -

Subsystem: Fatty acid oxidation, peroxisome